One subsystem of Gut microbiome atlas model msp_0584, a genome-scale metabolic model of Eggerthella sp. CAG:298 (metagenomic species pangenome msp_0584): 6 reactions.
The model file names no subsystems; reactions are grouped by the subsystem or pathway that their identifiers have in BiGG, VMH, KEGG or MetaCyc, so a group may be only a fragment of its pathway.

1. 2-Hydroxybutyrate:NAD+ oxidoreductase, EC 1.1.1.27
   NADH + H+ + 2-Oxobutyrate → NAD + 2-Hydroxybutyrate  (cytosol)

2. Lactoyl-CoA hydro-lyase, EC 4.2.1.54
   Lactoyl-CoA ⇌ H2O + Acrylyl-CoA  (cytosol)

3. Propanoyl-CoA:(acceptor) 2,3-oxidoreductase, EC 1.3.99.3
   Propionyl-CoA + Electron-transferring flavoprotein ⇌ Acrylyl-CoA + Reduced electron-transferring flavoprotein  (cytosol)

4. 2-oxobutanoate:ferredoxin 2-oxidoreductase (CoA-propanoylating), EC 1.2.7.1, 1.2.7.2
   CoA + 2-Oxobutyrate + 2 Oxidizedferredoxin ⇌ CO2 + 2 H+ + Propionyl-CoA + 2 Reducedferredoxin  (cytosol)

5. acetyl-CoA:phosphate acetyltransferase, EC 2.3.1.8
   Phosphate + H+ + Propionyl-CoA ⇌ CoA + Propionyl phosphate  (cytosol)

6. ATP:acetate phosphotransferase, EC 2.7.2.1, 2.7.2.15
   ADP + Propionyl phosphate → ATP + H+ + Propionate  (cytosol)

Subsystem: Propanoate metabolism